One subsystem of OcolligataOC4 (maureencarey/paradigm), a genome-scale metabolic model of an organism or community that the file does not name: 28 reactions and 19 genes.
The model file names no subsystems; reactions are grouped by the subsystem or pathway that their identifiers have in BiGG, VMH, KEGG or MetaCyc, so a group may be only a fragment of its pathway.

reaction | equation | compartment | EC | gene rule | PMID
Erythrose 4-phosphate dehydrogenase | D-Erythrose 4-phosphate + H2O + Nicotinamide adenine dinucleotide → 4-Phospho-D-erythronate + 2 H+ + Nicotinamide adenine dinucleotide - reduced | cytosol | 1.2.1.72 | M896_080770-t26_1-p1 | -
Glutamyl-tRNA synthetase | ATP + L-Glutamate + TRNA (Glu) → AMP + L-Glutamyl-tRNA(Glu) + Diphosphate | cytosol | 6.1.1.24, 6.1.1.17 | M896_021170-t26_1-p1 | -
Glutathione oxidoreductase | Oxidized glutathione + H+ + Nicotinamide adenine dinucleotide phosphate - reduced → 2 Reduced glutathione + Nicotinamide adenine dinucleotide phosphate | cytosol | 1.8.1.7 | M896_052020-t26_1-p1 | -
Molybdopterin synthase sulfurylase | ATP + H+ + MoaD Protein with carboxylate → MoaD Protein with bound AMP + Diphosphate | cytosol | - | M896_021300-t26_1-p1 or M896_030430-t26_1-p1 | -
MoaD sulfuration (nadh, assumed) | IscS with bound sulfur + MoaD Protein with bound AMP + Nicotinamide adenine dinucleotide - reduced → AMP + IscS sulfur acceptor protein + MoaD Protein with thiocarboxylate + Nicotinamide adenine dinucleotide | cytosol | - | M896_121660-t26_1-p1 | -
ISC Cysteine desulfuration | L-Cysteine + IscS sulfur acceptor protein → L-Alanine + IscS with bound sulfur | cytosol | - | M896_121660-t26_1-p1 | -
8-amino-7-oxononanoate synthase | L-Alanine + Pimeloyl-[acyl-carrier protein] → 8-Amino-7-oxononanoate + Acyl carrier protein + CO2 | cytosol | 2.3.1.47 | M896_011810-t26_1-p1 | -
8-amino-7-oxononanoate synthase | L-Alanine + H+ + Pimeloyl-CoA → 8-Amino-7-oxononanoate + CO2 + Coenzyme A | cytosol | 2.3.1.47 | M896_011810-t26_1-p1 or M896_020050-t26_1-p1 | -
ISC [2Fe-2S] Synthesis | Flavin adenine dinucleotide reduced + 2 Fe2+ + 2 IscS with bound sulfur + IscU scaffold protein → Flavin adenine dinucleotide oxidized + 6 H+ + 2 IscS sulfur acceptor protein + IscU with bound [2Fe-2S] cluster | cytosol | - | (M896_010370-t26_1-p1 and M896_121660-t26_1-p1) or M896_010370-t26_1-p1 or M896_121660-t26_1-p1 | -
ISC [2Fe-2S] Synthesis II | Flavin adenine dinucleotide reduced + 2 Fe2+ + 2 IscS with bound sulfur + IscU with bound [2Fe-2S] cluster → Flavin adenine dinucleotide oxidized + 6 H+ + 2 IscS sulfur acceptor protein + IscU with two bound [2Fe-2S] clusters | cytosol | - | (M896_010370-t26_1-p1 and M896_121660-t26_1-p1) or M896_010370-t26_1-p1 or M896_121660-t26_1-p1 | -
ISC [4Fe-4S] Reduction | Flavin adenine dinucleotide reduced + 2 H+ + IscU with two bound [2Fe-2S] clusters → Flavin adenine dinucleotide oxidized + IscU with bound [4Fe-4S] cluster | cytosol | - | M896_010370-t26_1-p1 | -
ISC [4Fe-4S] Transfer | 4 H+ + IscU with bound [4Fe-4S] cluster → [4Fe-4S] iron-sulfur cluster + IscU scaffold protein | cytosol | - | M896_010370-t26_1-p1 | -
ISC [2Fe-2S] regeneration | [2Fe-1S] desulfurated iron-sulfur cluster + IscS with bound sulfur + IscU scaffold protein → 4 H+ + IscS sulfur acceptor protein + IscU with bound [2Fe-2S] cluster | cytosol | - | (M896_010370-t26_1-p1 and M896_121660-t26_1-p1) or M896_010370-t26_1-p1 or M896_121660-t26_1-p1 | -
ISC [2Fe-2S] Transfer | 4 H+ + IscU with bound [2Fe-2S] cluster → [2Fe-2S] iron-sulfur cluster + IscU scaffold protein | cytosol | - | M896_010370-t26_1-p1 | -
Thiazole phosphate synthesis | ATP + Dehydroglycine + 1-deoxy-D-xylulose 5-phosphate + H+ + IscS with bound sulfur + Nicotinamide adenine dinucleotide phosphate - reduced → 4-Methyl-5-(2-phosphoethyl)-thiazole + AMP + CO2 + 2 H2O + IscS sulfur acceptor protein + Nicotinamide adenine dinucleotide phosphate + Diphosphate | cytosol | - | (M896_030820-t26_1-p1 and M896_121660-t26_1-p1) or M896_030430-t26_1-p1 or M896_030820-t26_1-p1 or M896_121660-t26_1-p1 | -
NAD kinase | ATP + Nicotinamide adenine dinucleotide → ADP + H+ + Nicotinamide adenine dinucleotide phosphate | cytosol | 2.7.1.23 | M896_081050-t26_1-p1 | -
Pantothenate synthase | Beta-Alanine + ATP + (R)-Pantoate → AMP + H+ + (R)-Pantothenate + Diphosphate | cytosol | 6.3.2.1 | M896_030450-t26_1-p1 | -
Thiazole phosphate synthesis | ATP + L-Cysteine + 1-deoxy-D-xylulose 5-phosphate + L-Tyrosine → 4-Hydroxy-benzyl alcohol + 4-Methyl-5-(2-phosphoethyl)-thiazole + L-Alanine + AMP + CO2 + H2O + H+ + Diphosphate | cytosol | - | (M896_030820-t26_1-p1 and M896_121660-t26_1-p1) or M896_030820-t26_1-p1 or M896_121660-t26_1-p1 | -
Dephospho-CoA kinase | ATP + Dephospho-CoA → ADP + Coenzyme A + H+ | cytosol | 2.7.1.24 | M896_120110-t26_1-p1 | -
Flavin reductase | H+ + Nicotinamide adenine dinucleotide phosphate - reduced + Riboflavin → Nicotinamide adenine dinucleotide phosphate + Reduced riboflavin | cytosol | 1.5.1.41, 1.5.1.30 | M896_012350-t26_1-p1 | -
FMN reductase | FMN + H+ + Nicotinamide adenine dinucleotide phosphate - reduced → Reduced FMN + Nicotinamide adenine dinucleotide phosphate | cytosol | 1.5.1.39, 1.5.1.-, 1.5.1.38 | M896_012350-t26_1-p1 | -
3-Oxo-glutaryl-[ACP] methyl ester reductase | H+ + Nicotinamide adenine dinucleotide phosphate - reduced + 3-Oxo-glutaryl-[acyl-carrier protein] methyl ester → 3-Hydroxyglutaryl-[acyl-carrier protein] methyl ester + Nicotinamide adenine dinucleotide phosphate | cytosol | - | M896_050480-t26_1-p1 or M896_091150-t26_1-p1 | -
3-Oxo-pimeloyl-[ACP] methyl ester reductase | H+ + Nicotinamide adenine dinucleotide phosphate - reduced + 3-Oxo-pimeloyl-[acyl-carrier protein] methyl ester → 3-Hydroxypimeloyl-[acyl-carrier protein] methyl ester + Nicotinamide adenine dinucleotide phosphate | cytosol | - | M896_050480-t26_1-p1 or M896_091150-t26_1-p1 | -
Dihydrofolate reductase | 7,8-Dihydrofolate + H+ + Nicotinamide adenine dinucleotide phosphate - reduced → Nicotinamide adenine dinucleotide phosphate + 5,6,7,8-Tetrahydrofolate | cytosol | 1.5.1.3 | M896_130020-t26_1-p1 | -
FAD reductase | Flavin adenine dinucleotide oxidized + H+ + Nicotinamide adenine dinucleotide phosphate - reduced → Flavin adenine dinucleotide reduced + Nicotinamide adenine dinucleotide phosphate | cytosol | 1.5.1.45, 1.5.1.30 | M896_012350-t26_1-p1 | -
Geranyltranstransferase | Geranyl diphosphate + Isopentenyl diphosphate → Farnesyl diphosphate + Diphosphate | cytosol | 2.5.1.10 | M896_110330-t26_1-p1 | -
Dihydroneopterin triphosphate pyrophosphatase | 2-Amino-4-hydroxy-6-(erythro-1,2,3-trihydroxypropyl)dihydropteridine triphosphate + H2O → Dihydroneopterin monophosphate + H+ + Diphosphate | cytosol | 3.6.1.67 | M896_081100-t26_1-p1 | -
Dihydroneopterin monophosphate dephosphorylase | Dihydroneopterin monophosphate + H2O → Dihydroneopterin + Phosphate | cytosol | 3.6.1.- | M896_081100-t26_1-p1 | -

Subsystem: Cofactor and Prosthetic Group Biosynthesis